412419.20 (emmamglass/PATHGENN): Arginine and proline metabolism
Organism: Borrelia duttonii Ly
4 reactions and 4 genes.
The model file names no subsystems; reactions are grouped by the subsystem or pathway that their identifiers have in BiGG, VMH, KEGG or MetaCyc, so a group may be only a fragment of its pathway.
The model names genes by KEGG entries, such as lagg:B0E33_10030. These are probably homologs, not this organism's own genes.

1. 4-Guanidinobutanamide amidohydrolase, EC 3.5.1.4
   4-Guanidinobutanamide + H2O => 4-Guanidinobutanoate + NH3  (cytosol)
   Genes: lagg:B0E33_10030

2. ARGININE-DEIMINASE-RXN, EC 3.5.3.6
   L-Arginine + H2O => Citrulline + NH3  (cytosol)
   Genes: bdu:BDU_854

3. Urea-1-carboxylate amidohydrolase, EC 3.5.1.54
   Allophanate + H2O + 3 H+ => 2 CO2 + 2 NH3  (cytosol)
   Genes: ndp:E2C04_14660

4. Carbamoyl-phosphate:L-ornithine carbamoyltransferase, EC 2.1.3.3
   Ornithine + Carbamoylphosphate => Phosphate + H+ + Citrulline  (cytosol)
   Genes: bdu:BDU_855